CoA synthesis in Escherichia coli O127 H6 str E2348 69
Subsystem of AGORA2 Escherichia coli O127 H6 str E2348 69, a genome-scale metabolic model of Escherichia coli O127 H6 str E2348 69, version 2.01. It holds 12 reactions and 10 genes.

1. 3-methyl-2-oxobutanoate hydroxymethyltransferase, EC 2.1.2.11
   3-methyl-2-oxobutanoate + H2O + 5,10-Methylenetetrahydrofolate → 2-Dehydropantoate + 5,6,7,8-Tetrahydrofolate  (cytosol)
   Genes: 574521.7.141.peg

2. 2-dehydropantoate 2-reductase, EC 1.1.1.169
   2-Dehydropantoate + H+ + NADPH → NADP+ + (R)-Pantoate  (cytosol)
   Genes: 574521.7.387.peg

3. pantothenate synthase, EC 6.3.2.1
   beta-alanine + ATP + (R)-Pantoate → AMP + H+ + (R)-Pantothenate + Diphosphate  (cytosol)
   Genes: 574521.7.140.peg

4. Pantothenate Kinase, EC 2.7.1.33
   ATP + (R)-Pantothenate → D-4-Phosphopantothenate + ADP + H+  (cytosol)
   Genes: 574521.7.4384_7.peg

5. Phosphopantothenate-Cysteine Ligase, EC 6.3.2.-, 6.3.2.5
   D-4-Phosphopantothenate + ATP + L-cysteine → N-((R)-4-Phosphopantothenoyl)-L-cysteine + AMP + H+ + Diphosphate  (cytosol)
   Genes: E2348C_RS20845

6. Phosphopantothenoylcysteine Decarboxylase, EC 4.1.1.36
   N-((R)-4-Phosphopantothenoyl)-L-cysteine + H+ → CO2 + Pantetheine 4-phosphate  (cytosol)
   Genes: 574521.7.3980.peg

7. Phosphopantetheine Adenylyltransferase (Ec 2.7.7.3)
   ATP + H+ + Pantetheine 4-phosphate → Dephospho-CoA + Diphosphate  (cytosol)
   Genes: 574521.7.3975_15.peg

8. Dephospho Coenzyme A Kinase, EC 2.7.1.24
   ATP + Dephospho-CoA → ADP + CoA + H+  (cytosol)
   Genes: 574521.7.111_12.peg

9. ATP:Pantothenate 4-Phosphotransferase, EC 2.7.1.33
   ATP + pantetheine ⇌ ADP + H+ + Pantetheine 4-phosphate  (cytosol)
   Genes: 574521.7.4384_7.peg

10. (R)-4-Phosphopantothenate:L-Cysteine Ligase Ec:6.3.2.5
   D-4-Phosphopantothenate + CTP + L-cysteine → N-((R)-4-Phosphopantothenoyl)-L-cysteine + CMP + H+ + Diphosphate  (cytosol)
   Genes: 574521.7.3980.peg

11. acyl-carrier protein synthase, EC 2.7.8.7
   apoprotein + CoA → acyl carrier protein + H+ + adenosine 3,5-bismonophosphate(4-)  (cytosol)
   Genes: E2348C_RS15215

12. [acyl-carrier-protein] phosphodiesterase, EC 3.1.4.14
   acyl carrier protein + H2O → apoprotein + H+ + Pantetheine 4-phosphate  (cytosol)
   Genes: E2348C_RS01785

Genes: E2348C_RS15215, E2348C_RS01785, 574521.7.111_12.peg, 574521.7.387.peg, 574521.7.141.peg, 574521.7.140.peg, 574521.7.4384_7.peg, 574521.7.3980.peg, E2348C_RS20845, 574521.7.3975_15.peg